AGORA2 Escherichia coli KTE186: Purine synthesis
Organism: Escherichia coli KTE186
13 reactions and 15 genes.

reaction | equation | compartment | EC | gene rule | PMID
ADSL1r: adenylsuccinate lyase | N6-(1,2-Dicarboxyethyl)-AMP <=> AMP + Fumarate | cytosol | 4.3.2.2 | (A13I_RS06035 or WP_016237910.1) or (A13I_RS06035 or WP_016237910.1) | -
ADSL2r: adenylosuccinate lyase | (S)-2-[5-Amino-1-(5-phospho-D-ribosyl)imidazole-4-carboxamido]succinate <=> 5-Amino-1-(5-Phospho-D-ribosyl)imidazole-4-carboxamide + Fumarate | cytosol | 4.3.2.2 | (WP_016237910.1 or A13I_RS06035) or (WP_016237910.1 or A13I_RS06035) | -
AICART: Phosphoribosylaminoimidazolecarboxamide Formyltransferase | 10-Formyltetrahydrofolate + 5-Amino-1-(5-Phospho-D-ribosyl)imidazole-4-carboxamide <=> 5-Formamido-1-(5-phospho-D-ribosyl)imidazole-4-carboxamide + 5,6,7,8-Tetrahydrofolate | cytosol | 2.1.2.3 | 1181732.3.2129_12.peg | -
IMPC: IMP Cyclohydrolase | H2O + IMP <=> 5-Formamido-1-(5-phospho-D-ribosyl)imidazole-4-carboxamide | cytosol | 2.1.2.3, 3.5.4.10 | 1181732.3.2129_12.peg | -
GLUPRT: Glutamine Phosphoribosyldiphosphate Amidotransferase | L-glutamine + H2O + 5-Phospho-alpha-D-ribose 1-diphosphate => L-glutamate + Diphosphate + 5-Phospho-beta-D-ribosylamine | cytosol | 2.4.2.14 | 1181732.3.266.peg | -
PRAGS: phosphoribosylglycinamide synthetase | ATP + Glycine + 5-Phospho-beta-D-ribosylamine => ADP + N1-(5-Phospho-D-ribosyl)glycinamide + H+ + phosphate | cytosol | 6.3.4.13 | 1181732.3.2128.peg | -
GARFTi: phosphoribosylglycinamide formyltransferase, irreversible | 10-Formyltetrahydrofolate + N1-(5-Phospho-D-ribosyl)glycinamide => N2-Formyl-N1-(5-phospho-D-ribosyl)glycinamide + H+ + 5,6,7,8-Tetrahydrofolate | cytosol | 2.1.2.2 | 1181732.3.418_3.peg or 1181732.3.4703_4.peg | -
PRFGS: Phosphoribosylformylglycinamidine Synthase | ATP + N2-Formyl-N1-(5-phospho-D-ribosyl)glycinamide + L-glutamine + H2O => ADP + 2-(Formamido)-N1-(5-phospho-D-ribosyl)acetamidine + L-glutamate + H+ + phosphate | cytosol | 6.3.5.3 | 1181732.3.492_5_6.peg or 1181732.3.492_5_6.peg | -
PRAIS: phosphoribosylaminoimidazole synthase | ATP + 2-(Formamido)-N1-(5-phospho-D-ribosyl)acetamidine => ADP + 5-amino-1-(5-phospho-D-ribosyl)imidazole + 2 H+ + phosphate | cytosol | 6.3.3.1 | 1181732.3.417_8.peg | -
AIRC4: Phosphoribosylaminoimidazole carboxylase | 5-amino-1-(5-phospho-D-ribosyl)imidazole + ATP + Bicarbonate => 5-amino-1-(5-phospho-D-ribosyl)imidazole-4-carboxylate + ADP + H+ + phosphate | cytosol | 4.1.1.21 | 1181732.3.3209_9.peg or 1181732.3.3210_22.peg | -
PRASCSi: phosphoribosylaminoimidazolesuccinocarboxamide synthase | 5-amino-1-(5-phospho-D-ribosyl)imidazole-4-carboxylate + L-aspartate + ATP => (S)-2-[5-Amino-1-(5-phospho-D-ribosyl)imidazole-4-carboxamido]succinate + ADP + H+ + phosphate | cytosol | 6.3.2.6 | 1181732.3.405_10.peg | -
GART: GAR transformylase-T | ATP + Formate + N1-(5-Phospho-D-ribosyl)glycinamide => ADP + N2-Formyl-N1-(5-phospho-D-ribosyl)glycinamide + H+ + phosphate | cytosol | 2.1.2.- | WP_000173463.1 or A13I_RS02480 | -
INSK: Insosine Kinase | ATP + Inosine => ADP + H+ + IMP | cytosol | 2.7.1.73 | A13I_RS09780 | -

Genes: A13I_RS06035, WP_016237910.1, 1181732.3.2129_12.peg, 1181732.3.3209_9.peg, 1181732.3.3210_22.peg, 1181732.3.418_3.peg, 1181732.3.4703_4.peg, WP_000173463.1, A13I_RS02480, 1181732.3.266.peg, A13I_RS09780, 1181732.3.2128.peg, 1181732.3.417_8.peg, 1181732.3.405_10.peg, 1181732.3.492_5_6.peg